# Biosynthesis of secondary metabolites - Nocardia arthritidis (part 2 of 4)
KEGG pathway nah01110
Organism: Nocardia arthritidis (Prokaryotes > Bacteria > Actinomycetota > Nocardia)
The steps and any description are KEGG's general ones. This genome's genes are matched to them by orthology.
Only part of this genome's gene assignments is listed here.

Photorespiration (module M00532, partly present):
Step 8: Hydroxypyruvate <=> D-Glycerate. Reaction R01388 or R01392.
Step 9: D-Glycerate <=> 3-Phospho-D-glycerate. Reaction R01514.
Step 10: From the product of step 7: Glycine <=> Ammonia. Glycine + Tetrahydrofolate + NAD+ <=> 5,10-Methylenetetrahydrofolate + Ammonia + CO2 + NADH + H+ (R01221, EC 1.4.1.27). Catalysed by glycine cleavage system P protein (glycine dehydrogenase): gcvP (F5544_20560); dihydrolipoyl dehydrogenase: lpdA (F5544_18910), lpdA (F5544_41940); glycine cleavage system T protein (aminomethyltransferase): gcvT (F5544_14880); glycine cleavage system H protein: gcvH (F5544_20525).

Lysine biosynthesis, DAP aminotransferase pathway, aspartate => lysine (module M00527, partly present):
Step 1: L-Aspartate <=> 4-Phospho-L-aspartate. Reaction R00480 (F5544_01770), as in step 1 of module M00018.
Step 2: 4-Phospho-L-aspartate <=> L-Aspartate 4-semialdehyde. Reaction R02291 (F5544_01775), as in step 2 of module M00018.
Step 3: L-Aspartate 4-semialdehyde <=> (2S,4S)-4-Hydroxy-2,3,4,5-tetrahydrodipicolinate. L-Aspartate 4-semialdehyde + Pyruvate <=> (2S,4S)-4-Hydroxy-2,3,4,5-tetrahydrodipicolinate + H2O (R10147, EC 4.3.3.7). Catalysed by 4-hydroxy-tetrahydrodipicolinate synthase: F5544_14140, F5544_18230, dapA (F5544_18940), F5544_19630, dapA (F5544_32175).
Step 4: (2S,4S)-4-Hydroxy-2,3,4,5-tetrahydrodipicolinate <=> 2,3,4,5-Tetrahydrodipicolinate. 2,3,4,5-Tetrahydrodipicolinate + NAD+ + H2O <=> (2S,4S)-4-Hydroxy-2,3,4,5-tetrahydrodipicolinate + NADH + H+ (R04198, EC 1.17.1.8). Catalysed by 4-hydroxy-tetrahydrodipicolinate reductase: F5544_32215, F5544_32220. Alternatively: 2,3,4,5-Tetrahydrodipicolinate + NADP+ + H2O <=> (2S,4S)-4-Hydroxy-2,3,4,5-tetrahydrodipicolinate + NADPH + H+ (R04199, EC 1.17.1.8). Catalysed by 4-hydroxy-tetrahydrodipicolinate reductase: F5544_32215, F5544_32220.
Step 5: 2,3,4,5-Tetrahydrodipicolinate <=> LL-2,6-Diaminoheptanedioate. Reaction R07613.
Step 6: LL-2,6-Diaminoheptanedioate <=> meso-2,6-Diaminoheptanedioate (R02735, EC 5.1.1.7). Catalysed by diaminopimelate epimerase: F5544_30140.
Step 7: meso-2,6-Diaminoheptanedioate <=> L-Lysine. meso-2,6-Diaminoheptanedioate <=> L-Lysine + CO2 (R00451, EC 4.1.1.20). Catalysed by diaminopimelate decarboxylase: lysA (F5544_07465), lysA (F5544_10175), F5544_18020, F5544_21070, F5544_39360.

Shikimate pathway, phosphoenolpyruvate + erythrose-4P => chorismate (module M00022, partly present):
Step 1: Phosphoenolpyruvate + D-Erythrose 4-phosphate <=> 2-Dehydro-3-deoxy-D-arabino-heptonate 7-phosphate. Phosphoenolpyruvate + D-Erythrose 4-phosphate + H2O <=> 2-Dehydro-3-deoxy-D-arabino-heptonate 7-phosphate + Orthophosphate (R01826, EC 2.5.1.54). Catalysed by 3-deoxy-7-phosphoheptulonate synthase: F5544_03450, F5544_15090, F5544_33415.
Step 2: 2-Dehydro-3-deoxy-D-arabino-heptonate 7-phosphate <=> 3-Dehydroquinate. 2-Dehydro-3-deoxy-D-arabino-heptonate 7-phosphate <=> 3-Dehydroquinate + Orthophosphate (R03083, EC 4.2.3.4). Catalysed by 3-dehydroquinate synthase: F5544_28040; shikimate kinase / 3-dehydroquinate synthase: F5544_28035.
Step 3: 3-Dehydroquinate <=> 3-Dehydroshikimate. 3-Dehydroquinate <=> 3-Dehydroshikimate + H2O (R03084, EC 4.2.1.10). Catalysed by 3-dehydroquinate dehydratase II: aroQ (F5544_44320).
Step 4: 3-Dehydroshikimate <=> Shikimate. Reaction R02413.
Step 5: Shikimate <=> Shikimate 3-phosphate. ATP + Shikimate <=> ADP + Shikimate 3-phosphate (R02412, EC 2.7.1.71). Catalysed by shikimate kinase / 3-dehydroquinate synthase: F5544_28035.
Step 6: Shikimate 3-phosphate <=> 5-O-(1-Carboxyvinyl)-3-phosphoshikimate. Phosphoenolpyruvate + Shikimate 3-phosphate <=> Orthophosphate + 5-O-(1-Carboxyvinyl)-3-phosphoshikimate (R03460, EC 2.5.1.19). Catalysed by 3-phosphoshikimate 1-carboxyvinyltransferase: aroA (F5544_36860).
Step 7: 5-O-(1-Carboxyvinyl)-3-phosphoshikimate <=> Chorismate. 5-O-(1-Carboxyvinyl)-3-phosphoshikimate <=> Chorismate + Orthophosphate (R01714, EC 4.2.3.5). Catalysed by chorismate synthase: aroC (F5544_28030).

Tryptophan biosynthesis, chorismate => tryptophan (module M00023, partly present):
Step 1: Chorismate <=> Anthranilate. Chorismate + Ammonia <=> Anthranilate + Pyruvate + H2O (R00985, EC 4.1.3.27). Catalysed by anthranilate synthase component I: F5544_15925. Alternatively: Chorismate + L-Glutamine <=> Anthranilate + Pyruvate + L-Glutamate (R00986, EC 4.1.3.27). Catalysed by anthranilate synthase component I: F5544_15925.
Step 2: Anthranilate <=> N-(5-Phospho-D-ribosyl)anthranilate. N-(5-Phospho-D-ribosyl)anthranilate + Diphosphate <=> Anthranilate + 5-Phospho-alpha-D-ribose 1-diphosphate (R01073, EC 2.4.2.18). Catalysed by anthranilate phosphoribosyltransferase: trpD (F5544_15055).
Step 3: N-(5-Phospho-D-ribosyl)anthranilate <=> 1-(2-Carboxyphenylamino)-1-deoxy-D-ribulose 5-phosphate (R03509, EC 5.3.1.24). Catalysed by phosphoribosyl isomerase A: priA.
Step 4: 1-(2-Carboxyphenylamino)-1-deoxy-D-ribulose 5-phosphate <=> Indoleglycerol phosphate. 1-(2-Carboxyphenylamino)-1-deoxy-D-ribulose 5-phosphate <=> Indoleglycerol phosphate + CO2 + H2O (R03508, EC 4.1.1.48). Catalysed by indole-3-glycerol phosphate synthase: trpC (F5544_15935).
Step 5: Indoleglycerol phosphate <=> L-Tryptophan. L-Serine + Indoleglycerol phosphate <=> L-Tryptophan + D-Glyceraldehyde 3-phosphate + H2O (R02722, EC 4.2.1.20). Catalysed by tryptophan synthase alpha chain: F5544_15945; tryptophan synthase beta chain: trpB (F5544_15940); tryptophan synthase beta chain: F5544_14165, F5544_18585.

Riboflavin biosynthesis, plants and bacteria, GTP => riboflavin/FMN/FAD (module M00125, partly present):
Step 1: GTP <=> 2,5-Diamino-6-(5-phospho-D-ribosylamino)pyrimidin-4(3H)-one. GTP + 4 H2O <=> Formate + 2,5-Diamino-6-(5-phospho-D-ribosylamino)pyrimidin-4(3H)-one + 2 Orthophosphate (R00425, EC 3.5.4.25). Catalysed by GTP cyclohydrolase II: ribA (F5544_22465); 3,4-dihydroxy 2-butanone 4-phosphate synthase / GTP cyclohydrolase II: F5544_27765.
Step 2: 2,5-Diamino-6-(5-phospho-D-ribosylamino)pyrimidin-4(3H)-one <=> 5-Amino-6-(5'-phosphoribosylamino)uracil. Reaction R03459.
Step 3: 5-Amino-6-(5'-phosphoribosylamino)uracil <=> 5-Amino-6-(5'-phospho-D-ribitylamino)uracil. Reaction R03458.
Step 4: 5-Amino-6-(5'-phospho-D-ribitylamino)uracil <=> 5-Amino-6-(1-D-ribitylamino)uracil. Reaction R07280.
Step 5: New starting compound: D-Ribulose 5-phosphate <=> L-3,4-Dihydroxybutan-2-one 4-phosphate. D-Ribulose 5-phosphate <=> L-3,4-Dihydroxybutan-2-one 4-phosphate + Formate (R07281, EC 4.1.99.12). Catalysed by 3,4-dihydroxy 2-butanone 4-phosphate synthase / GTP cyclohydrolase II: F5544_27765.
Step 6: 5-Amino-6-(1-D-ribitylamino)uracil + L-3,4-Dihydroxybutan-2-one 4-phosphate <=> 6,7-Dimethyl-8-(D-ribityl)lumazine. 5-Amino-6-(1-D-ribitylamino)uracil + L-3,4-Dihydroxybutan-2-one 4-phosphate <=> 6,7-Dimethyl-8-(D-ribityl)lumazine + 2 H2O + Orthophosphate (R04457, EC 2.5.1.78). Catalysed by 6,7-dimethyl-8-ribityllumazine synthase: F5544_09390, F5544_27760.
Step 7: 6,7-Dimethyl-8-(D-ribityl)lumazine <=> Riboflavin. 2 6,7-Dimethyl-8-(D-ribityl)lumazine <=> Riboflavin + 5-Amino-6-(1-D-ribitylamino)uracil (R00066, EC 2.5.1.9). Catalysed by riboflavin synthase: F5544_27770.
Step 8: Riboflavin <=> FMN. ATP + Riboflavin <=> ADP + FMN (R00549, EC 2.7.1.26). Catalysed by riboflavin kinase / FMN adenylyltransferase: F5544_32290.
Step 9: FMN <=> FAD. ATP + FMN <=> Diphosphate + FAD (R00161, EC 2.7.7.2). Catalysed by riboflavin kinase / FMN adenylyltransferase: F5544_32290.

Trehalose biosynthesis, D-glucose-1P => trehalose (module M00565, partly present):
Step 1: D-Glucose 1-phosphate <=> ADP-glucose. ATP + D-Glucose 1-phosphate <=> Diphosphate + ADP-glucose (R00948, EC 2.7.7.27). Catalysed by glucose-1-phosphate adenylyltransferase: glgC (F5544_37675).
Step 2: ADP-glucose <=> Amylose. Reaction R02421.
Step 3: Amylose <=> Starch (R02110, EC 2.4.1.18). Catalysed by 1,4-alpha-glucan branching enzyme: glgB (F5544_07640); 1,4-alpha-glucan branching enzyme: F5544_34790.
Step 4: Starch <=> Maltodextrin. Starch + n H2O <=> (n+1) Maltodextrin (R11261, EC 3.2.1.68). Catalysed by isoamylase: glgX (F5544_15630).
Step 5: Maltodextrin <=> 1-alpha-D-[(1->4)-alpha-D-Glucosyl](n-1)-alpha-D-glucopyranoside (R01824, EC 5.4.99.15). Catalysed by (1->4)-alpha-D-glucan 1-alpha-D-glucosylmutase: treY (F5544_15625).
Step 6: 1-alpha-D-[(1->4)-alpha-D-Glucosyl](n-1)-alpha-D-glucopyranoside <=> alpha,alpha-Trehalose. 1-alpha-D-[(1->4)-alpha-D-Glucosyl](n-1)-alpha-D-glucopyranoside + H2O <=> alpha,alpha-Trehalose + Maltodextrin (R11256, EC 3.2.1.141). Catalysed by maltooligosyltrehalose trehalohydrolase: treZ (F5544_15570).

Acarbose biosynthesis, sedoheptulopyranose-7P => acarbose (module M00814, partly present):
Step 1: alpha-D-Sedoheptulopyranose 7-phosphate <=> 2-epi-5-epi-Valiolone. alpha-D-Sedoheptulopyranose 7-phosphate <=> 2-epi-5-epi-Valiolone + Orthophosphate (R10937, EC 4.2.3.152). Catalysed by 2-epi-5-epi-valiolone synthase: F5544_18765.
Step 2: 2-epi-5-epi-Valiolone <=> 2-epi-5-epi-Valiolone 7-phosphate. ATP + 2-epi-5-epi-Valiolone <=> ADP + 2-epi-5-epi-Valiolone 7-phosphate (R11185, EC 2.7.1.188). Catalysed by 2-epi-5-epi-valiolone 7-kinase: F5544_18750.
Step 3: 2-epi-5-epi-Valiolone 7-phosphate <=> 5-epi-Valiolone 7-phosphate (R11081, EC 5.1.3.35). Catalysed by 2-epi-5-epi-valiolone 7-phosphate 2-epimerase: F5544_18740.
Step 4: 5-epi-Valiolone 7-phosphate <=> 5-epi-Valiolol 7-phosphate. 5-epi-Valiolone 7-phosphate + NADH + H+ <=> 5-epi-Valiolol 7-phosphate + NAD+ (R11243, EC 1.1.1.-). Catalysed by 2-epi-valiolone-7-phosphate 1-reductase: F5544_18745.
Step 5: 5-epi-Valiolol 7-phosphate <=> 1-epi-Valienol 7-phosphate (R11244). Catalysed by cyclitol oxidoreductase: F5544_18760.
Step 6: 1-epi-Valienol 7-phosphate <=> 1,7-Diphospho-1-epi-valienol. Reaction R11245.
Step 7: 1,7-Diphospho-1-epi-valienol <=> NDP-1-epi-valienol 7-phosphate. Reaction R11246.
Step 8: dTDP-4-amino-4,6-dideoxy-D-glucose + NDP-1-epi-valienol 7-phosphate <=> dTDP-acarviose-7-phosphate. Reaction R11247.
Step 9: dTDP-acarviose-7-phosphate => Acarbose 7IV-phosphate. Reaction R11248.
Step 10: Acarbose 7IV-phosphate => Acarbose. Reaction R11305.

Phenylalanine biosynthesis, chorismate => phenylpyruvate => phenylalanine (module M00024, partly present):
Step 1: Chorismate <=> Prephenate (R01715, EC 5.4.99.5). Catalysed by chorismate mutase: aroQ (F5544_00360), F5544_40230.
Step 2: Prephenate <=> Phenylpyruvate. Prephenate <=> Phenylpyruvate + H2O + CO2 (R01373, EC 4.2.1.51, 4.2.1.91). Catalysed by cyclohexadienyl dehydratase: F5544_26140; prephenate dehydratase: pheA (F5544_00550).
Step 3: Phenylpyruvate <=> L-Phenylalanine. L-Phenylalanine + 2-Oxoglutarate <=> Phenylpyruvate + L-Glutamate (R00694, EC 2.6.1.1, 2.6.1.9). Catalysed by aspartate aminotransferase: F5544_23995; histidinol-phosphate aminotransferase: hisC, F5544_14520, F5544_15860, F5544_21405, F5544_24260, F5544_44445; aspartate aminotransferase: F5544_09880.

Ergothioneine biosynthesis, bacteria, histidine => ergothioneine (module M01062, partly present):
Step 1: L-Glutamate + L-Cysteine => gamma-L-Glutamyl-L-cysteine. ATP + L-Glutamate + L-Cysteine <=> ADP + Orthophosphate + gamma-L-Glutamyl-L-cysteine (R00894, EC 6.3.2.2). Catalysed by glutamate---cysteine ligase: egtA (F5544_39505).
Step 2: New starting compound: L-Histidine => Hercynine. L-Histidine + 3 S-Adenosyl-L-methionine + H+ <=> Hercynine + 3 S-Adenosyl-L-homocysteine (R01169, EC 2.1.1.44). Catalysed by L-histidine Nalpha-methyltransferase: egtD (F5544_39490).
Step 3: gamma-L-Glutamyl-L-cysteine + Hercynine => gamma-L-Glutamyl-S-(hercyn-2-yl)-L-cysteine S-oxide. Hercynine + gamma-L-Glutamyl-L-cysteine + Oxygen <=> gamma-L-Glutamyl-S-(hercyn-2-yl)-L-cysteine S-oxide + H2O (R11013, EC 1.14.99.50). Catalysed by gamma-glutamyl hercynylcysteine S-oxide synthase: egtB (F5544_39500).
Step 4: gamma-L-Glutamyl-S-(hercyn-2-yl)-L-cysteine S-oxide => S-(Hercyn-2-yl)-L-cysteine S-oxide. gamma-L-Glutamyl-S-(hercyn-2-yl)-L-cysteine S-oxide + H2O <=> S-(Hercyn-2-yl)-L-cysteine S-oxide + L-Glutamate (R11021, EC 3.5.1.118). Catalysed by gamma-glutamyl hercynylcysteine S-oxide hydrolase: F5544_39495.
Step 5: S-(Hercyn-2-yl)-L-cysteine S-oxide => Ergothioneine. Reaction R11023.

Neocarzinostatin naphthoate moiety biosynthesis, malonyl-CoA => 2-hydroxy-5-methyl-1-naphthoate => 2-hydroxy-7-methoxy-5-methyl-1-naphthoyl-CoA (module M00830, partly present):
Step 1: Malonyl-CoA <=> 2-Hydroxy-5-methyl-1-naphthoate. Reaction R11125.
Step 2: 2-Hydroxy-5-methyl-1-naphthoate <=> 2,7-Dihydroxy-5-methyl-1-naphthoate. 2-Hydroxy-5-methyl-1-naphthoate + 2 Reduced ferredoxin + 2 H+ + Oxygen <=> 2,7-Dihydroxy-5-methyl-1-naphthoate + 2 Oxidized ferredoxin + H2O (R10796, EC 1.14.15.31). Catalysed by 2-hydroxy-5-methyl-1-naphthoate 7-hydroxylase: F5544_08475, F5544_18890.
Step 3: 2,7-Dihydroxy-5-methyl-1-naphthoate <=> 2-Hydroxy-7-methoxy-5-methyl-1-naphthoate. S-Adenosyl-L-methionine + 2,7-Dihydroxy-5-methyl-1-naphthoate <=> S-Adenosyl-L-homocysteine + 2-Hydroxy-7-methoxy-5-methyl-1-naphthoate (R10963, EC 2.1.1.303). Catalysed by 2,7-dihydroxy-5-methyl-1-naphthoate 7-O-methyltransferase: F5544_21445.
Step 4: 2-Hydroxy-7-methoxy-5-methyl-1-naphthoate <=> 2-Hydroxy-7-methoxy-5-methyl-1-naphthoyl-CoA. Reaction R10771.

Zeaxanthin biosynthesis, lycopene => beta-carotene => zeaxanthin (module M01045, partly present):
Step 1: Lycopene <=> gamma-Carotene (R05341, EC 5.5.1.19). Catalysed by lycopene beta-cyclase: F5544_04805, F5544_27405.
Step 2: gamma-Carotene <=> beta-Carotene (R03824, EC 5.5.1.19). Catalysed by lycopene beta-cyclase: F5544_04805, F5544_27405.
Step 3: beta-Carotene <=> beta-Cryptoxanthin. Reaction R07558.
Step 4: beta-Cryptoxanthin <=> Zeaxanthin. Reaction R07559.

Further reactions:
- Malonyl-CoA <=> 3,5,7,9,11,13,15-Heptaoxo-hexadecanoyl-[acp]. 8 Malonyl-CoA + Acyl-carrier protein <=> 3,5,7,9,11,13,15-Heptaoxo-hexadecanoyl-[acp] + 8 CO2 + 8 CoA (R09258, EC 2.3.1.-). Catalysed by minimal PKS ketosynthase (KS/KS alpha): F5544_10735, F5544_17020, F5544_31065; minimal PKS chain-length factor (CLF/KS beta): F5544_10730, F5544_17025, F5544_31060.
- 3,5,7,9,11,13,15-Heptaoxo-hexadecanoyl-[acp] <=> 7,9,12-Octaketide intermediate 1 (R09259). Catalysed by minimal PKS ketosynthase (KS/KS alpha): F5544_10735, F5544_17020, F5544_31065; minimal PKS chain-length factor (CLF/KS beta): F5544_10730, F5544_17025, F5544_31060.
- Malonamoyl-[acyl-carrier protein] + Malonyl-CoA <=> 18-Carbamoyl-3,5,7,9,11,13,15,17-octaoxooctadecanoyl-[acp]. Malonamoyl-[acyl-carrier protein] + 8 Malonyl-CoA <=> 18-Carbamoyl-3,5,7,9,11,13,15,17-octaoxooctadecanoyl-[acp] + 8 CO2 + 8 CoA (R11516, EC 2.3.1.260). Catalysed by minimal PKS ketosynthase (KS/KS alpha): F5544_10735, F5544_17020, F5544_31065; minimal PKS chain-length factor (CLF/KS beta): F5544_10730, F5544_17025, F5544_31060.
- Nonaketamide monocyclic intermediate <=> Nonaketamide tricyclic intermediate (R09188). Catalysed by cyclase: F5544_10720, F5544_17035.
- Malonyl-CoA <=> 3,5,7,9,11,13,15,17,19-Nonaoxo-eicosanoyl-[acp]. 10 Malonyl-CoA + Acyl-carrier protein <=> 3,5,7,9,11,13,15,17,19-Nonaoxo-eicosanoyl-[acp] + 10 CO2 + 10 CoA (R06643, EC 2.3.1.235, 2.3.1.-). Catalysed by minimal PKS ketosynthase (KS/KS alpha): F5544_10735, F5544_17020, F5544_31065; minimal PKS chain-length factor (CLF/KS beta): F5544_10730, F5544_17025, F5544_31060.
- 7,9,12-Decaketide intermediate 3 <=> Deoxynogalonate (R09325). Catalysed by cyclase: F5544_10720, F5544_17035.
- 7,12-Decaketide intermediate 1 <=> Decaketide tricyclic intermediate (R09350). Catalysed by cyclase: F5544_10720, F5544_17035.
- OPC8-CoA <=> trans-2-Enoyl-OPC8-CoA. OPC8-CoA + FAD <=> trans-2-Enoyl-OPC8-CoA + FADH2 (R07888, EC 1.3.3.6). Catalysed by acyl-CoA oxidase: F5544_20495.
- 3-Oxo-OPC8-CoA <=> OPC6-CoA. OPC6-CoA + Acetyl-CoA <=> CoA + 3-Oxo-OPC8-CoA (R07891, EC 2.3.1.16). Catalysed by acetyl-CoA acyltransferase: F5544_06175, F5544_21860, F5544_36985, F5544_44535.
- OPC6-CoA <=> trans-2-Enoyl-OPC6-CoA. OPC6-CoA + FAD <=> trans-2-Enoyl-OPC6-CoA + FADH2 (R07892, EC 1.3.3.6). Catalysed by acyl-CoA oxidase: F5544_20495.
- 3-Oxo-OPC6-CoA <=> OPC4-CoA. OPC4-CoA + Acetyl-CoA <=> CoA + 3-Oxo-OPC6-CoA (R07895, EC 2.3.1.16). Catalysed by acetyl-CoA acyltransferase: F5544_06175, F5544_21860, F5544_36985, F5544_44535.
- OPC4-CoA <=> trans-2-Enoyl-OPC4-CoA. OPC4-CoA + FAD <=> trans-2-Enoyl-OPC4-CoA + FADH2 (R07896, EC 1.3.3.6). Catalysed by acyl-CoA oxidase: F5544_20495.
- 3-Oxo-OPC4-CoA <=> (+)-7-Isojasmonic acid CoA. (+)-7-Isojasmonic acid CoA + Acetyl-CoA <=> CoA + 3-Oxo-OPC4-CoA (R07899, EC 2.3.1.16). Catalysed by acetyl-CoA acyltransferase: F5544_06175, F5544_21860, F5544_36985, F5544_44535.
- Chorismate <=> 2-Amino-2-deoxyisochorismate. 2-Amino-2-deoxyisochorismate + L-Glutamate <=> Chorismate + L-Glutamine (R08956, EC 2.6.1.86). Catalysed by 2-amino-4-deoxychorismate synthase: F5544_33405.
- 2-Amino-2-deoxyisochorismate <=> (5S,6S)-6-Amino-5-hydroxycyclohexa-1,3-diene-1-carboxylate. 2-Amino-2-deoxyisochorismate + H2O <=> (5S,6S)-6-Amino-5-hydroxycyclohexa-1,3-diene-1-carboxylate + Pyruvate (R11463, EC 3.3.2.15). Catalysed by trans-2,3-dihydro-3-hydroxyanthranilic acid synthase: F5544_33425.
- 5-Methylphenazine-1-carboxylate <=> Pyocyanine. 5-Methylphenazine-1-carboxylate + NADH + Oxygen <=> Pyocyanine + NAD+ + CO2 + H2O (R11346, EC 1.14.13.218). Catalysed by 5-methylphenazine-1-carboxylate 1-monooxygenase: F5544_05600, F5544_12955.
- 2-Methoxy-6-all-trans-polyprenyl-1,4-benzoquinol <=> 5-Methoxy-2-methyl-3-(all-trans-polyprenyl)benzene-1,4-diol. S-Adenosyl-L-methionine + 2-Methoxy-6-all-trans-polyprenyl-1,4-benzoquinol <=> S-Adenosyl-L-homocysteine + 5-Methoxy-2-methyl-3-(all-trans-polyprenyl)benzene-1,4-diol (R09737, EC 2.1.1.201). Catalysed by demethylmenaquinone methyltransferase / 2-methoxy-6-polyprenyl-1,4-benzoquinol methylase: F5544_20675, F5544_41085.
- Pretetramid <=> 6-Methylpretetramide. S-Adenosyl-L-methionine + Pretetramid <=> S-Adenosyl-L-homocysteine + 6-Methylpretetramide (R09189, EC 2.1.1.-). Catalysed by C-methyltransferase: F5544_10765.
- 6-Methylpretetramide <=> 4-Hydroxy-6-methylpretetramide. 6-Methylpretetramide + NADPH + Oxygen + H+ <=> 4-Hydroxy-6-methylpretetramide + NADP+ + H2O (R05463, EC 1.14.13.232). Catalysed by 6-methylpretetramide 4-monooxygenase: F5544_10715.
- 4-Hydroxy-6-methylpretetramide <=> 4-Keto-anhydrotetracycline. 4-Hydroxy-6-methylpretetramide + NADPH + Oxygen + H+ <=> 4-Keto-anhydrotetracycline + NADP+ + H2O (R05462, EC 1.14.13.233). Catalysed by 6-methylpretetramide 4-monooxygenase / 4-hydroxy-6-methylpretetramide 12a-monooxygenase: F5544_10695.
- D-Fructose 6-phosphate <=> D-Mannose 6-phosphate. D-Mannose 6-phosphate <=> D-Fructose 6-phosphate (R00772, EC 5.3.1.8). Catalysed by mannose-6-phosphate isomerase: F5544_30355, F5544_30415, manA (F5544_37105).
- D-Mannose 6-phosphate <=> D-Mannose 1-phosphate (R01818, EC 5.4.2.8). Catalysed by phosphomannomutase: F5544_06515, F5544_37095.
- D-Mannose 1-phosphate <=> GDP-mannose. GTP + D-Mannose 1-phosphate <=> Diphosphate + GDP-mannose (R00885, EC 2.7.7.13). Catalysed by mannose-1-phosphate guanylyltransferase: F5544_37190.
- L-Galactose <=> L-Galactono-1,4-lactone. L-Galactose + NAD+ <=> L-Galactono-1,4-lactone + NADH + H+ (R07675, EC 1.1.1.122). Catalysed by D-threo-aldose 1-dehydrogenase: F5544_16685.
- Glycine <=> 5-Aminolevulinate. Succinyl-CoA + Glycine <=> 5-Aminolevulinate + CoA + CO2 (R00830, EC 2.3.1.37). Catalysed by 5-aminolevulinate synthase: hemA (F5544_31970).
- Anthranilate <=> Anthraniloyl-CoA. ATP + Anthranilate + CoA <=> AMP + Diphosphate + Anthraniloyl-CoA (R00982, EC 6.2.1.32). Catalysed by 2-aminobenzoate-CoA ligase: F5544_00280, F5544_18265.
- Indoleglycerol phosphate <=> Indole. Indoleglycerol phosphate <=> Indole + D-Glyceraldehyde 3-phosphate (R02340, EC 4.2.1.20). Catalysed by tryptophan synthase alpha chain: F5544_15945; tryptophan synthase beta chain: trpB; tryptophan synthase beta chain: F5544_14165, F5544_18585.
- L-Methionine <=> S-Adenosyl-L-methionine. Orthophosphate + Diphosphate + S-Adenosyl-L-methionine <=> ATP + L-Methionine + H2O (R00177, EC 2.5.1.6). Catalysed by S-adenosylmethionine synthetase: F5544_27870.
- L-4-Hydroxyphenylglycine + L-Arginine + L-Serine <=> Nocardicin G. 5 ATP + 3 L-4-Hydroxyphenylglycine + L-Arginine + L-Serine + H2O <=> 5 AMP + 5 Diphosphate + Nocardicin G + L-4-Hydroxyphenylglycyl-L-arginine (R10880). Catalysed by MbtH protein: F5544_09840, F5544_10550.
- 2-[(L-Alanin-3-ylcarbamoyl)methyl]-2-hydroxybutanedioate <=> 2-[(2-Aminoethylcarbamoyl)methyl]-2-hydroxybutanedioate. 2-[(L-Alanin-3-ylcarbamoyl)methyl]-2-hydroxybutanedioate <=> 2-[(2-Aminoethylcarbamoyl)methyl]-2-hydroxybutanedioate + CO2 (R12309, EC 4.1.1.117). Catalysed by 2-[(L-alanin-3-ylcarbamoyl)methyl]-2-hydroxybutanedioate decarboxylase: F5544_31195.
- Phosphoenolpyruvate <=> 3-Phosphonopyruvate (R00661, EC 5.4.2.9). Catalysed by phosphoenolpyruvate phosphomutase: F5544_23990.
- 3-Phosphonopyruvate <=> Phosphonoacetaldehyde. 3-Phosphonopyruvate <=> Phosphonoacetaldehyde + CO2 (R04053, EC 4.1.1.82). Catalysed by phosphonopyruvate decarboxylase: F5544_23985.
- L-Tryptophan <=> Tryptamine. L-Tryptophan <=> Tryptamine + CO2 (R00685, EC 4.1.1.105, 4.1.1.28). Catalysed by aromatic-L-amino-acid/L-tryptophan decarboxylase: F5544_09000, F5544_17480.
- dTDP-3,4-dioxo-2,6-dideoxy-D-glucose <=> dTDP-4-oxo-2,6-dideoxy-D-glucose. dTDP-3,4-dioxo-2,6-dideoxy-D-glucose + NADPH + H+ <=> dTDP-4-oxo-2,6-dideoxy-D-glucose + NADP+ (R05526, EC 1.1.1.384). Catalysed by dTDP-3,4-didehydro-2,6-dideoxy-alpha-D-glucose 3-reductase: F5544_10985.
- L-Lysine <=> N6-Hydroxy-L-lysine. L-Lysine + Oxygen + NADPH + H+ <=> N6-Hydroxy-L-lysine + NADP+ + H2O (R00448, EC 1.14.13.59). Catalysed by lysine N6-hydroxylase: F5544_07265.
- delta-Carotene <=> alpha-Carotene (R06962, EC 5.5.1.19). Catalysed by lycopene beta-cyclase: F5544_04805, F5544_27405.
- Fe-coproporphyrin III <=> Heme. Fe-coproporphyrin III + 2 Hydrogen peroxide <=> Heme + 2 CO2 + 4 H2O (R11522, EC 1.3.98.5). Catalysed by hydrogen peroxide-dependent heme synthase: F5544_29305.
- L-Arogenate <=> L-Phenylalanine. L-Arogenate <=> L-Phenylalanine + H2O + CO2 (R00691, EC 4.2.1.51, 4.2.1.91). Catalysed by cyclohexadienyl dehydratase: F5544_26140; prephenate dehydratase: pheA.
- O-Acetyl-L-serine + Hydrogen sulfide <=> L-Cysteine. O-Acetyl-L-serine + Hydrogen sulfide <=> L-Cysteine + Acetate (R00897, EC 2.5.1.47). Catalysed by cysteine synthase: F5544_41195.
- Cadaverine => N-Hydroxycadaverine. Cadaverine + FADH2 + Oxygen <=> N-Hydroxycadaverine + FAD + H2O (R13598, EC 1.14.13.-). Catalysed by putrescine/cadaverine/1,3-diaminopropane N-hydroxylase: F5544_31155.
- trans,trans-Farnesyl diphosphate <=> di-trans,poly-cis-Undecaprenyl diphosphate. trans,trans-Farnesyl diphosphate + 8 Isopentenyl diphosphate <=> di-trans,poly-cis-Undecaprenyl diphosphate + 8 Diphosphate (R06447, EC 2.5.1.31). Catalysed by undecaprenyl diphosphate synthase: F5544_12500.
- trans,trans-Farnesyl diphosphate <=> (1E,4S,5E,7R)-Germacra-1(10),5-dien-11-ol. trans,trans-Farnesyl diphosphate + H2O <=> (1E,4S,5E,7R)-Germacra-1(10),5-dien-11-ol + Diphosphate (R07647, EC 4.2.3.22). Catalysed by germacradienol/geosmin synthase: F5544_16725.
- (1E,4S,5E,7R)-Germacra-1(10),5-dien-11-ol <=> Geosmin. (1E,4S,5E,7R)-Germacra-1(10),5-dien-11-ol + H2O <=> Geosmin + Acetone (R09487, EC 4.1.99.16). Catalysed by germacradienol/geosmin synthase: F5544_16725.
- Acyl-carrier protein + Malonyl-CoA <=> Malonyl-[acyl-carrier protein]. Malonyl-CoA + Acyl-carrier protein <=> CoA + Malonyl-[acyl-carrier protein] (R01626, EC 2.3.1.39). Catalysed by [acyl-carrier-protein] S-malonyltransferase: F5544_14410, F5544_17395, F5544_18600, F5544_22565, F5544_31980.
- Links Long-chain acyl-[acyl-carrier protein] + Malonyl-[acyl-carrier protein] and Acyl-carrier protein + Long-chain 3-oxoacyl-[acyl-carrier protein]. Long-chain acyl-[acyl-carrier protein] + Malonyl-[acyl-carrier protein] <=> Long-chain 3-oxoacyl-[acyl-carrier protein] + CO2 + Acyl-carrier protein (R13258, EC 2.3.1.293). Catalysed by meromycolic acid 3-oxoacyl-[acyl-carrier protein] synthase I: F5544_08130, F5544_14420, F5544_42295.
- Links Very-long-chain acyl-[acyl-carrier protein] + Malonyl-[acyl-carrier protein] and Acyl-carrier protein + Very-long-chain 3-oxoacyl-[acyl-carrier protein]. Very-long-chain acyl-[acyl-carrier protein] + Malonyl-[acyl-carrier protein] <=> Very-long-chain 3-oxoacyl-[acyl-carrier protein] + CO2 + Acyl-carrier protein (R13262, EC 2.3.1.293). Catalysed by meromycolic acid 3-oxoacyl-[acyl-carrier protein] synthase I: F5544_08130, F5544_14420, F5544_42295.
- Ultra-long-chain mono-unsaturated acyl-[acyl-carrier protein] + Malonyl-[acyl-carrier protein] <=> Ultra-long-chain mono-unsaturated 3-oxo-fatty acyl-[acyl-carrier protein]. Ultra-long-chain mono-unsaturated acyl-[acyl-carrier protein] + Malonyl-[acyl-carrier protein] <=> Ultra-long-chain mono-unsaturated 3-oxo-fatty acyl-[acyl-carrier protein] + CO2 + Acyl-carrier protein (R13266, EC 2.3.1.293). Catalysed by meromycolic acid 3-oxoacyl-[acyl-carrier protein] synthase I: F5544_08130, F5544_14420, F5544_42295.
- Ultra-long-chain mono-unsaturated 3-oxo-fatty acyl-[acyl-carrier protein] <=> Ultra-long-chain mono-unsaturated (3R)-3-hydroxyacyl-[acyl-carrier protein]. Ultra-long-chain mono-unsaturated (3R)-3-hydroxyacyl-[acyl-carrier protein] + NADP+ <=> Ultra-long-chain mono-unsaturated 3-oxo-fatty acyl-[acyl-carrier protein] + NADPH + H+ (R13267, EC 1.1.1.-). Catalysed by meromycolic acid 3-oxoacyl-[acyl-carrier protein] reductase: F5544_27305.
- Ultra-long-chain mono-unsaturated (3R)-3-hydroxyacyl-[acyl-carrier protein] <=> Ultra-long-chain mono-unsaturated trans-2-enoyl-[acyl-carrier protein]. Ultra-long-chain mono-unsaturated (3R)-3-hydroxyacyl-[acyl-carrier protein] <=> Ultra-long-chain mono-unsaturated trans-2-enoyl-[acyl-carrier protein] + H2O (R13268, EC 4.2.1.-). Catalysed by meromycolic acid (3R)-3-hydroxyacyl-[acyl-carrier protein] dehydratase HadAB: hadB (F5544_41000).
- Ultra-long-chain mono-unsaturated trans-2-enoyl-[acyl-carrier protein] <=> Ultra-long-chain mono-unsaturated acyl-[acyl-carrier protein]. Ultra-long-chain mono-unsaturated acyl-[acyl-carrier protein] + NAD+ <=> Ultra-long-chain mono-unsaturated trans-2-enoyl-[acyl-carrier protein] + NADH + H+ (R13269, EC 1.3.1.118). Catalysed by meromycolic acid enoyl-[acyl-carrier protein] reductase: fabI (F5544_27300).
- Ultra-long-chain di-unsaturated 3-oxo-fatty acyl-[acyl-carrier protein] <=> Ultra-long-chain di-unsaturated (3R)-3-hydroxyacyl-[acyl-carrier protein]. Ultra-long-chain di-unsaturated (3R)-3-hydroxyacyl-[acyl-carrier protein] + NADP+ <=> Ultra-long-chain di-unsaturated 3-oxo-fatty acyl-[acyl-carrier protein] + NADPH + H+ (R13271, EC 1.1.1.-). Catalysed by meromycolic acid 3-oxoacyl-[acyl-carrier protein] reductase: F5544_27305.
